Membrane Lipid Metabolism in an organism or community that the file does not name
Subsystem of NT5008 (franciscozorrilla/melanie_screen_GEMs), a genome-scale metabolic model of an organism or community that the file does not name. It holds 15 reactions and 11 genes.
The model file names no subsystems; reactions are grouped by the subsystem or pathway that their identifiers have in BiGG, VMH, KEGG or MetaCyc, so a group may be only a fragment of its pathway.

- 2 Acetyl-CoA <-> Acetoacetyl-CoA + CoA in the cytosol. Acetyl-CoA C-acetyltransferase (EC 2.3.1.9), no gene assigned.
- Acetyl-CoA + Hexanoyl-CoA (n-C6:0CoA) <-> 3-Oxooctanoyl-CoA + CoA in the cytosol. Acetyl-CoA C-acyltransferase (hexanoyl-CoA) (r) (EC 2.3.1.9), no gene assigned.
- Acetyl-CoA + ATP + Bicarbonate -> ADP + H+ + Malonyl-CoA + Phosphate in the cytosol. Acetyl-CoA carboxylase (EC 6.4.1.2), encoded by NZ_AAXG02000047_1_114 or (NZ_AAXG02000047_1_111 and NZ_AAXG02000047_1_112) or (NZ_AAXG02000047_1_111 and NZ_AAXG02000047_1_112 and NZ_AAXG02000047_1_113) or (NZ_AAXG02000047_1_111 and NZ_AAXG02000047_1_112 and NZ_AAXG02000047_1_114) or (NZ_AAXG02000047_1_111 and NZ_AAXG02000047_1_113 and NZ_AAXG02000047_1_114) or (NZ_AAXG02000047_1_112 and NZ_AAXG02000047_1_113 and NZ_AAXG02000047_1_114) or (NZ_AAXG02000047_1_111 and NZ_AAXG02000047_1_112 and NZ_AAXG02000047_1_113 and NZ_AAXG02000047_1_114).
- Acyl carrier protein + Malonyl-CoA <-> CoA + Malonyl-[acyl-carrier protein] in the cytosol. Malonyl-CoA-ACP transacylase (EC 2.3.1.86), encoded by NZ_AAXG02000047_1_108 and NZ_AAXG02000053_1_23.
- Acetoacetyl-ACP + 14 H+ + 4 Malonyl-[acyl-carrier protein] + 10 NADPH -> 4 Acyl carrier protein + 4 CO2 + Dodecanoyl-ACP (n-C12:0ACP) + 5 H2O + 10 NADP+ in the cytosol. Fatty acid biosynthesis (n-C12:0), encoded by NZ_AAXG02000049_1_57.
- Acyl carrier protein + Acetyl-CoA <-> Acetyl-ACP + CoA in the cytosol. Acetyl-CoA ACP transacylase (EC 2.3.1.86), encoded by NZ_AAXG02000047_1_106 or NZ_AAXG02000047_1_110 or (NZ_AAXG02000047_1_110 and NZ_AAXG02000053_1_23).
- Acetyl-ACP + H+ + Malonyl-[acyl-carrier protein] -> Acyl carrier protein + Acetoacetyl-ACP + CO2 in the cytosol. Beta-ketoacyl-ACP synthase (EC 2.3.1.86), encoded by NZ_AAXG02000047_1_106 or NZ_AAXG02000047_1_110.
- Acetoacetyl-ACP + 17 H+ + 5 Malonyl-[acyl-carrier protein] + 12 NADPH -> 5 Acyl carrier protein + 5 CO2 + 6 H2O + Myristoyl-ACP (n-C14:0ACP) + 12 NADP+ in the cytosol. Fatty acid biosynthesis (n-C14:0), encoded by NZ_AAXG02000049_1_57.
- Acetoacetyl-ACP + 16 H+ + 5 Malonyl-[acyl-carrier protein] + 11 NADPH -> 5 Acyl carrier protein + 5 CO2 + 6 H2O + 11 NADP+ + Cis-tetradec-7-enoyl-[acyl-carrier protein] (n-C14:1) in the cytosol. Fatty acid biosynthesis (n-C14:1), encoded by NZ_AAXG02000049_1_57.
- Acetoacetyl-ACP + 20 H+ + 6 Malonyl-[acyl-carrier protein] + 14 NADPH -> 6 Acyl carrier protein + 6 CO2 + 7 H2O + 14 NADP+ + Palmitoyl-ACP (n-C16:0ACP) in the cytosol. Fatty acid biosynthesis (n-C16:0), encoded by NZ_AAXG02000049_1_57.
- Acetoacetyl-ACP + 19 H+ + 6 Malonyl-[acyl-carrier protein] + 13 NADPH -> 6 Acyl carrier protein + 6 CO2 + 7 H2O + Cis-hexadec-9-enoyl-[acyl-carrier protein] (n-C16:1) + 13 NADP+ in the cytosol. Fatty acid biosynthesis (n-C16:1), encoded by NZ_AAXG02000049_1_57.
- Acetoacetyl-ACP + 22 H+ + 7 Malonyl-[acyl-carrier protein] + 15 NADPH -> 7 Acyl carrier protein + 7 CO2 + 8 H2O + 15 NADP+ + Cis-octadec-11-enoyl-[acyl-carrier protein] (n-C18:1) in the cytosol. Fatty acid biosynthesis (n-C18:1), encoded by NZ_AAXG02000049_1_57.
- Dodecanoyl-ACP (n-C12:0ACP) + 2 H+ + Malonyl-[acyl-carrier protein] + NADPH -> (R)-3-Hydroxytetradecanoyl-[acyl-carrier protein] + Acyl carrier protein + CO2 + NADP+ in the cytosol. 3-hydroxy-myristoyl-ACP synthesis, encoded by NZ_AAXG02000010_1_14 or NZ_AAXG02000047_1_107 or NZ_AAXG02000049_1_57.
- Acetyl-CoA + H+ + Malonyl-[acyl-carrier protein] -> Acetoacetyl-ACP + CO2 + CoA in the cytosol. Beta-ketoacyl-ACP synthase (2) (EC 2.3.1.180), encoded by NZ_AAXG02000047_1_106 or NZ_AAXG02000047_1_110.
- H+ + Malonyl-[acyl-carrier protein] -> Acetyl-ACP + CO2 in the cytosol. Malonyl-ACP decarboxylase (EC 4.1.1.87), encoded by NZ_AAXG02000047_1_106 or NZ_AAXG02000047_1_110.

Genes: NZ_AAXG02000047_1_114, NZ_AAXG02000047_1_111, NZ_AAXG02000047_1_112, NZ_AAXG02000047_1_113, NZ_AAXG02000047_1_106, NZ_AAXG02000047_1_110, NZ_AAXG02000053_1_23, NZ_AAXG02000049_1_57, NZ_AAXG02000010_1_14, NZ_AAXG02000047_1_107, NZ_AAXG02000047_1_108